Purine and Pyrimidine Biosynthesis in an organism or community that the file does not name
Subsystem of Dino_base (Unsaif/metabolic_modelling_advancements), a genome-scale metabolic model of an organism or community that the file does not name. It holds 21 reactions and 21 genes.
The model file names no subsystems; reactions are grouped by the subsystem or pathway that their identifiers have in BiGG, VMH, KEGG or MetaCyc, so a group may be only a fragment of its pathway.

1. Adenylosuccinate synthase (ADSS), EC 6.3.4.4
   L-Aspartate + GTP + IMP => N6-(1,2-Dicarboxyethyl)-AMP + GDP + 2 H+ + Phosphate  (cytosol)
   Genes: WP_012179403.1

2. Adenylsuccinate lyase (ADSL1r), EC 4.3.2.2
   N6-(1,2-Dicarboxyethyl)-AMP <=> AMP + Fumarate  (cytosol)
   Genes: WP_044027725.1

3. Adenylosuccinate lyase (ADSL2r), EC 4.3.2.2
   (S)-2-[5-Amino-1-(5-phospho-D-ribosyl)imidazole-4-carboxamido]succinate <=> 5-Amino-1-(5-Phospho-D-ribosyl)imidazole-4-carboxamide + Fumarate  (cytosol)
   Genes: WP_044027725.1

4. Phosphoribosylaminoimidazolecarboxamide formyltransferase (AICART), EC 2.1.2.3
   10-Formyltetrahydrofolate + 5-Amino-1-(5-Phospho-D-ribosyl)imidazole-4-carboxamide <=> 5-Formamido-1-(5-phospho-D-ribosyl)imidazole-4-carboxamide + 5,6,7,8-Tetrahydrofolate  (cytosol)
   Genes: WP_012177037.1

5. IMP cyclohydrolase (IMPC), EC 3.5.4.10
   H2O + IMP <=> 5-Formamido-1-(5-phospho-D-ribosyl)imidazole-4-carboxamide  (cytosol)
   Genes: WP_012177037.1

6. Phosphoribosylglycinamide formyltransferase (GARFT), EC 2.1.2.2
   10-Formyltetrahydrofolate + N1-(5-Phospho-D-ribosyl)glycinamide <=> N2-Formyl-N1-(5-phospho-D-ribosyl)glycinamide + H+ + 5,6,7,8-Tetrahydrofolate  (cytosol)
   Genes: WP_012178560.1

7. Phosphoribosylformylglycinamidine synthase (PRFGS), EC 6.3.5.3
   ATP + N2-Formyl-N1-(5-phospho-D-ribosyl)glycinamide + L-Glutamine + H2O => ADP + 2-(Formamido)-N1-(5-phospho-D-ribosyl)acetamidine + L-Glutamate + H+ + Phosphate  (cytosol)
   Genes: WP_044028570.1

8. Phosphoribosylaminoimidazole synthase (PRAIS), EC 6.3.3.1
   ATP + 2-(Formamido)-N1-(5-phospho-D-ribosyl)acetamidine => ADP + 5-amino-1-(5-phospho-D-ribosyl)imidazole + 2 H+ + Phosphate  (cytosol)
   Genes: WP_012178561.1

9. Aspartate carbamoyltransferase (ASPCT), EC 2.1.3.2
   L-Aspartate + Carbamoyl phosphate => N-Carbamoyl-L-aspartate + H+ + Phosphate  (cytosol)
   Genes: WP_012179752.1

10. Dihydroorotase (DHORTS), EC 3.5.2.3
   (S)-Dihydroorotate + H2O <=> N-Carbamoyl-L-aspartate + H+  (cytosol)
   Genes: WP_012178956.1 or WP_012179038.1 or WP_012179755.1

11. CTP synthase (glutamine) (CTPS2), EC 6.3.4.2
   ATP + L-Glutamine + H2O + UTP => ADP + CTP + L-Glutamate + 2 H+ + Phosphate  (cytosol)
   Genes: WP_012179405.1

12. Dihydoorotic acid dehydrogenase  irreversible (DHORDi), EC 1.3.99.11
   (S)-Dihydroorotate + O2 => Hydrogen peroxide + Orotate  (cytosol)

13. Orotate phosphoribosyltransferase (ORPT), EC 2.4.2.10
   Orotidine 5'-phosphate + Diphosphate <=> Orotate + 5-Phospho-alpha-D-ribose 1-diphosphate  (cytosol)
   Genes: WP_012179039.1

14. Glutamine phosphoribosyldiphosphate amidotransferase (GLUPRT), EC 2.4.2.14
   L-Glutamine + H2O + 5-Phospho-alpha-D-ribose 1-diphosphate => L-Glutamate + Diphosphate + 5-Phospho-beta-D-ribosylamine  (cytosol)
   Genes: WP_044028704.1

15. Phosphoribosylglycinamide synthase (PRAGSr), EC 6.3.4.13
   ATP + Glycine + 5-Phospho-beta-D-ribosylamine <=> ADP + N1-(5-Phospho-D-ribosyl)glycinamide + H+ + Phosphate  (cytosol)
   Genes: WP_012178561.1 or WP_012179389.1

16. IMP dehydrogenase (IMPD), EC 1.1.1.205
   H2O + IMP + NAD+ => H+ + NADH + Xanthosine 5'-phosphate  (cytosol)
   Genes: WP_012177124.1 or WP_012178318.1

17. GMP synthase (GMPS), EC 6.3.5.2
   ATP + Ammonium + Xanthosine 5'-phosphate => AMP + GMP + 2 H+ + Diphosphate  (cytosol)
   Genes: WP_012178892.1

18. Guanylate kinase  GMPdATP (GK2), EC 2.7.4.8
   DATP + GMP <=> DADP + GDP  (cytosol)
   Genes: WP_012178201.1

19. GMP synthase (GMPS2), EC 6.3.5.2
   ATP + L-Glutamine + H2O + Xanthosine 5'-phosphate => AMP + L-Glutamate + GMP + 2 H+ + Diphosphate  (cytosol)
   Genes: WP_012178259.1 or WP_012178892.1

20. Orotidine-5'-phosphate decarboxylase (OMPDC), EC 4.1.1.23
   H+ + Orotidine 5'-phosphate => CO2 + UMP  (cytosol)
   Genes: WP_012177293.1

21. Phosphoribosylaminoimidazolesuccinocarboxamide synthase (PRASCSi), EC 6.3.2.6
   5-amino-1-(5-phospho-D-ribosyl)imidazole-4-carboxylate + L-Aspartate + ATP => (S)-2-[5-Amino-1-(5-phospho-D-ribosyl)imidazole-4-carboxamido]succinate + ADP + H+ + Phosphate  (cytosol)
   Genes: WP_012177749.1

Genes: WP_044027725.1, WP_012179403.1, WP_012177037.1, WP_012179752.1, WP_012179405.1, WP_012178956.1, WP_012179038.1, WP_012179755.1, WP_012178560.1, WP_012178201.1, WP_044028704.1, WP_012178892.1, WP_012178259.1, WP_012177124.1, WP_012178318.1, WP_012177293.1, WP_012179039.1, WP_012178561.1, WP_012179389.1, WP_012177749.1, WP_044028570.1